Fatty acid biosynthesis in Ruminococcus sp. 37 24 & sp. 2789STDY5834934 (metagenomic species pangenome msp_0286)
Subsystem of Gut microbiome atlas model msp_0286, a genome-scale metabolic model of Ruminococcus sp. 37 24 & sp. 2789STDY5834934 (metagenomic species pangenome msp_0286). It holds 37 reactions.
The model file names no subsystems; reactions are grouped by the subsystem or pathway that their identifiers have in BiGG, VMH, KEGG or MetaCyc, so a group may be only a fragment of its pathway.

1. Acetyl-CoA:carbon-dioxide ligase (ADP-forming), EC 6.4.1.2
   ATP + Acetyl-CoA + H2CO3 <=> ADP + Phosphate + H+ + Malonyl-CoA  (cytosol)

2. malonyl-ACP:[acyl-carrier-protein] transferase, EC 2.3.1.0, 2.3.1.39, 2.3.1.85, 2.3.1.86
   Malonyl-CoA + ACP <=> CoA + Malonyl-acyl-carrierprotein-  (cytosol)

3. Octanoyl-[acyl-carrier protein]:malonyl-[acyl-carrier-protein], EC 2.3.1.41, 2.3.1.85, 2.3.1.86, 2.3.1.179, 2.3.1.180
   H+ + Octanoyl-ACP + Malonyl-acyl-carrierprotein- => CO2 + 3-oxodecanoyl-acp + ACP  (cytosol)

4. (3R)-3-Hydroxydecanoyl-[acyl-carrier-protein]:NADP+ oxidoreductase, EC 1.1.1.100, 2.3.1.85, 2.3.1.86
   NADPH + H+ + 3-oxodecanoyl-acp => NADP + (R)-3-Hydroxydecanoyl-[acyl-carrier protein]  (cytosol)

5. (3R)-3-Hydroxybutanoyl-[acyl-carrier-protein] hydro-lyase, EC 2.3.1.85, 2.3.1.86, 4.2.1.58, 4.2.1.60, 4.2.1.61
   (R)-3-Hydroxydecanoyl-[acyl-carrier protein] <=> H2O + (2E)-Decenoyl-[acp]  (cytosol)

6. Decanoyl-[acyl-carrier protein]:malonyl-CoA, EC 1.3.1.9, 2.3.1.86
   NADH + H+ + (2E)-Decenoyl-[acp] => NAD + Decanoyl-ACP  (cytosol)

7. Decanoyl-[acyl-carrier protein]:malonyl-[acyl-carrier-protein], EC 2.3.1.41, 2.3.1.85, 2.3.1.86, 2.3.1.179, 2.3.1.180
   H+ + Decanoyl-ACP + Malonyl-acyl-carrierprotein- => CO2 + 3-oxododecanoyl-acp + ACP  (cytosol)

8. (3R)-3-Hydroxydodecanoyl-[acyl-carrier-protein]:NADP+ oxidoreductase, EC 1.1.1.100, 2.3.1.85, 2.3.1.86
   NADPH + H+ + 3-oxododecanoyl-acp => NADP + D-3-Hydroxydodecanoyl-[acp]  (cytosol)

9. (3R)-3-Hydroxybutanoyl-[acyl-carrier-protein] hydro-lyase, EC 2.3.1.85, 2.3.1.86, 4.2.1.58, 4.2.1.60, 4.2.1.61
   D-3-Hydroxydodecanoyl-[acp] <=> H2O + (2E)-Dodecenoyl-[acp]  (cytosol)

10. Dodecanoyl-[acyl-carrier protein]:malonyl-CoA, EC 1.3.1.9, 2.3.1.86
   NADH + H+ + (2E)-Dodecenoyl-[acp] => NAD + Dodecanoyl-ACP  (cytosol)

11. dodecanoyl-[acyl-carrier-protein]:malonyl-[acyl-carrier-protein], EC 2.3.1.41, 2.3.1.85, 2.3.1.86, 2.3.1.179, 2.3.1.180
   H+ + Dodecanoyl-ACP + Malonyl-acyl-carrierprotein- => CO2 + 3-oxotetradecanoyl-acp + ACP  (cytosol)

12. (3R)-3-Hydroxytetradecanoyl-[acyl-carrier-protein]:NADP+, EC 1.1.1.100, 2.3.1.85, 2.3.1.86
   NADPH + H+ + 3-oxotetradecanoyl-acp => NADP + HMA  (cytosol)

13. (3R)-3-Hydroxypalmitoyl-[acyl-carrier-protein] hydro-lyase, EC 2.3.1.85, 2.3.1.86, 4.2.1.61
   HMA <=> H2O + (2E)-Tetradecenoyl-[acp]  (cytosol)

14. Tetradecanoyl-[acyl-carrier protein]:malonyl-CoA, EC 1.3.1.9, 2.3.1.86
   NADH + H+ + (2E)-Tetradecenoyl-[acp] => NAD + Myristoyl-ACP  (cytosol)

15. Tetradecanoyl-[acyl-carrier protein]:malonyl-[acyl-carrier-protein], EC 2.3.1.41, 2.3.1.85, 2.3.1.86, 2.3.1.179, 2.3.1.180
   H+ + Myristoyl-ACP + Malonyl-acyl-carrierprotein- => CO2 + 3-oxohexadecanoyl-acp + ACP  (cytosol)

16. (3R)-3-Hydroxypalmitoyl-[acyl-carrier-protein]:NADP+ oxidoreductase, EC 1.1.1.100, 2.3.1.85, 2.3.1.86
   NADPH + H+ + 3-oxohexadecanoyl-acp => NADP + R-3-hydroxypalmitoyl-acyl-carrierprotein-  (cytosol)

17. (3R)-3-Hydroxypalmitoyl-[acyl-carrier-protein] hydro-lyase, EC 2.3.1.85, 2.3.1.86, 4.2.1.61
   R-3-hydroxypalmitoyl-acyl-carrierprotein- <=> H2O + (2E)-Hexadecenoyl-[acp]  (cytosol)

18. Hexadecanoyl-[acyl-carrier protein]:malonyl-CoA, EC 1.3.1.9, 2.3.1.86
   NADH + H+ + (2E)-Hexadecenoyl-[acp] => NAD + hexadecanoyl-acp  (cytosol)

19. Dodecanoyl-[acyl-carrier-protein] hydrolase, EC 3.1.2.21, 3.1.2.14
   H2O + Dodecanoyl-ACP => H+ + ddca + ACP  (cytosol)

20. fatty-acyl-ACP hydrolase, EC 3.1.2.14, 3.1.2.-
   H2O + Decanoyl-ACP => H+ + Decanoate + ACP  (cytosol)

21. butyryl-[acyl-carrier protein]:malonyl-[acyl-carrier-protein], EC 2.3.1.41, 2.3.1.85, 2.3.1.86, 2.3.1.179, 2.3.1.180
   H+ + Butyryl-ACP + Malonyl-acyl-carrierprotein- => CO2 + 3-Oxohexanoyl-[acp] + ACP  (cytosol)

22. (3R)-3-Hydroxyhexanoyl-[acyl-carrier-protein]:NADP+ oxidoreductase, EC 1.1.1.100, 2.3.1.85, 2.3.1.86
   NADPH + H+ + 3-Oxohexanoyl-[acp] => NADP + D-3-Hydroxyhexanoyl-[acp]  (cytosol)

23. (3R)-3-Hydroxybutanoyl-[acyl-carrier-protein] hydro-lyase, EC 2.3.1.85, 2.3.1.86, 4.2.1.58
   D-3-Hydroxyhexanoyl-[acp] <=> H2O + (2E)-Hexenoyl-[acp]  (cytosol)

24. Hexanoyl-[acyl-carrier protein]:malonyl-CoA, EC 1.3.1.9, 2.3.1.86
   NADH + H+ + (2E)-Hexenoyl-[acp] => NAD + Hexanoyl-ACP  (cytosol)

25. hexanoyl-[acyl-carrier protein]:malonyl-[acyl-carrier-protein], EC 2.3.1.41, 2.3.1.85, 2.3.1.86, 2.3.1.179, 2.3.1.180
   H+ + Hexanoyl-ACP + Malonyl-acyl-carrierprotein- => CO2 + 3-oxooctanoyl-acp + ACP  (cytosol)

26. (3R)-3-Hydroxyoctanoyl-[acyl-carrier-protein]:NADP+ oxidoreductase, EC 1.1.1.100, 2.3.1.85, 2.3.1.86
   NADPH + H+ + 3-oxooctanoyl-acp => NADP + (R)-3-Hydroxyoctanoyl-[acyl-carrier protein]  (cytosol)

27. (3R)-3-Hydroxybutanoyl-[acyl-carrier-protein] hydro-lyase, EC 2.3.1.85, 2.3.1.86, 4.2.1.58, 4.2.1.59, 4.2.1.61
   (R)-3-Hydroxyoctanoyl-[acyl-carrier protein] <=> H2O + (2E)-Octenoyl-[acp]  (cytosol)

28. Octanoyl-[acyl-carrier protein]:malonyl-CoA, EC 1.3.1.9, 2.3.1.86
   NADH + H+ + (2E)-Octenoyl-[acp] => NAD + Octanoyl-ACP  (cytosol)

29. fatty-acyl-ACP hydrolase, EC 3.1.2.14, 3.1.2.-
   H2O + Octanoyl-ACP => H+ + octanoate + ACP  (cytosol)

30. Acyl-[acyl-carrier-protein]:malonyl-[acyl-carrier-protein], EC 2.3.1.41, 2.3.1.85, 2.3.1.86, 2.3.1.179, 2.3.1.180
   H+ + Malonyl-acyl-carrierprotein- + Acetyl-ACP => CO2 + Acetoacetyl-ACP + ACP  (cytosol)

31. (3R)-3-Hydroxybutanoyl-[acyl-carrier protein]:NADP+ oxidoreductase, EC 1.1.1.100, 2.3.1.85, 2.3.1.86
   NADP + (R)-3-Hydroxybutanoyl-[acyl-carrier protein] <=> NADPH + H+ + Acetoacetyl-ACP  (cytosol)

32. Palmitate:CoA ligase (AMP-forming), EC 6.2.1.3
   ATP + CoA + H+ + Palmitate => PPi + AMP + Palmitoyl-CoA  (cytosol)

33. (3R)-3-Hydroxybutanoyl-[acyl-carrier-protein] hydro-lyase, EC 4.2.1.58
   (R)-3-Hydroxybutanoyl-[acyl-carrier protein] <=> H2O + But-2-enoyl-[acyl-carrier protein]  (cytosol)

34. Butyryl-[acyl-carrier protein]:malonyl-CoA, EC 1.3.1.9, 2.3.1.86
   NADH + H+ + But-2-enoyl-[acyl-carrier protein] => NAD + Butyryl-ACP  (cytosol)

35. 3oxoacyl-acp reductase (c18:0), EC 1.1.1.100
   NADPH + H+ + 3-Oxostearoyl-[acp] => NADP + 3-Hydroxystearoyl-[acp]  (cytosol)

36. 3hydroxyacyl-acp dehydratase (c18:0), EC 4.2.1.-
   H2O + (2E)-Octadecenoyl-[acp] => 3-Hydroxystearoyl-[acp]  (cytosol)

37. rxn07579, EC 1.3.1.-
   NADH + H+ + (2E)-Octadecenoyl-[acp] => NAD + Stearoyl-[acyl-carrier protein]  (cytosol)